zymosterol biosynthesis in Ectocarpus
Subsystem of 16bestgem Ectocarpus sp7, a genome-scale metabolic model of Ectocarpus. It holds 4 reactions and 4 genes.

1. 4-methylsterol monooxygenase (RXN-13709)
   4α-methyl-zymosterol + 3 dioxygen + 6 a ferrocytochrome b5 + 5 H+ => 4α-carboxy-5α-cholesta-8,24-dien-3β-ol + 6 a ferricytochrome b5 + 4 H2O  (cytosol)
   Genes: Ec_18_003140_1

2. Lanosterol,NADPH:oxygen oxidoreductase (14-methyl cleaving) (RXN3O-130)
   lanosterol + 3 dioxygen + 3 a reduced [NADPH-hemoprotein reductase] => 4,4-dimethyl-5-α-cholesta-8,14,24-trien-3-β-ol + formate + 3 an oxidized [NADPH-hemoprotein reductase] + 4 H2O + H+  (cytosol)
   Genes: Ec_10_006240_1

3. 14-demethyllanosterol Δ14 reductase (RXN66-306)
   4,4-dimethyl-5-α-cholesta-8,14,24-trien-3-β-ol + NADPH + H+ => 14-demethyllanosterol + NADP+  (cytosol)
   Genes: (Ec_01_003300_1) or (Ec_10_001280_1)

4. C-4 methylsterol oxidase (RXN-13712)
   14-demethyllanosterol + 3 dioxygen + 6 a ferrocytochrome b5 + 5 H+ => 4α-carboxy-4β-methyl-5α-cholesta-8,24-dien-3β-ol + 6 a ferricytochrome b5 + 4 H2O  (cytosol)
   Genes: Ec_18_003140_1